# Cardiolipin Biosynthesis CL(a-13:0/i-17:0/a-21:0/i-20:0) (SMP0046954, PW047860)

Organism: Homo sapiens
Category: Disease

## Description
Cardiolipin (CL) is an important component of the inner mitochondrial membrane where it constitutes about 20% of the total lipid composition. It is essential for the optimal function of numerous enzymes that are involved in mitochondrial energy metabolism. (Wikipedia) Cardiolipin biosynthesis occurs mainly in the mitochondria, but there also exists an alternative synthesis route for CDP-diacylglycerol that takes place in the endoplasmic reticulum. This second route may supplement this pathway. All membrane-localized enzymes are coloured dark green in the image. First, dihydroxyacetone phosphate (or glycerone phosphate) from glycolysis is used by the cytosolic enzyme glycerol-3-phosphate dehydrogenase [NAD(+)] to synthesize sn-glycerol 3-phosphate. Second, the mitochondrial outer membrane enzyme glycerol-3-phosphate acyltransferase esterifies an acyl-group to the sn-1 position of sn-glycerol 3-phosphate to form 1-acyl-sn-glycerol 3-phosphate (lysophosphatidic acid or LPA). Third, the enzyme 1-acyl-sn-glycerol-3-phosphate acyltransferase converts LPA into phosphatidic acid (PA or 1,2-diacyl-sn-glycerol 3-phosphate) by esterifying an acyl-group to the sn-2 position of the glycerol backbone. PA is then transferred to the inner mitochondrial membrane to continue cardiolipin synthesis. Fourth, magnesium-dependent phosphatidate cytidylyltransferase catalyzes the conversion of PA into CDP-diacylglycerol. Fifth, CDP-diacylglycerol--glycerol-3-phosphate 3-phosphatidyltransferase synthesizes phosphatidylglycerophosphate (PGP). Sixth, phosphatidylglycerophosphatase and protein-tyrosine phosphatase dephosphorylates PGP to form phosphatidylglycerol (PG). Last, cardiolipin synthase catalyzes the synthesis of cardiolipin by transferring a phosphatidyl group from a second CDP-diacylglycerol to PG. It requires a divalent metal cation cofactor. Newly synthesized cardiolipins undergo remodeling, a process carried out by the enzyme tafazzin. A mutated tafazzin gene disrupts this post-synthetic remodeling and causes Barth syndrome (BTHS), an X-linked human disease (PMID: 16973164). BTHS patients seem to lack acyl specificity and consequently, many potential cardiolipin species can exist (PMID: 16226238).

## Proteins
Phosphatidate cytidylyltransferase 2 (CDS2, O95674); Cardiolipin synthase (CRLS1, Q9UJA2); CDP-diacylglycerol--glycerol-3-phosphate 3-phosphatidyltransferase, mitochondrial (PGS1, Q32NB8); Glycerol-3-phosphate acyltransferase 1, mitochondrial (GPAM, Q9HCL2); Glycerol-3-phosphate dehydrogenase [NAD(+)], cytoplasmic (GPD1, P21695); Phosphatidylglycerophosphatase and protein-tyrosine phosphatase 1 (PTPMT1, Q8WUK0); 1-acyl-sn-glycerol-3-phosphate acyltransferase epsilon (AGPAT5, Q9NUQ2)

## Metabolites
Anteisotridecanoyl-CoA; CDP-DG(a-13:0/i-17:0); CDP-DG(a-21:0/i-20:0); CL(a-13:0/i-17:0/a-21:0/i-20:0); Coenzyme A; Cytidine monophosphate; Cytidine triphosphate; Dihydroxyacetone phosphate; Glycerol 3-phosphate; Hydrogen Ion; Isoheptadecanoyl-CoA; LPA(a-13:0/0:0); NAD; NADH; PA(a-13:0/i-17:0); PG(a-13:0/i-17:0); PGP(a-13:0/i-17:0); Phosphate; Pyrophosphate; Water

## Steps
1. NADH + Dihydroxyacetone phosphate + Hydrogen Ion => NAD + Glycerol 3-phosphate; catalyst: Glycerol-3-phosphate dehydrogenase [NAD(+)], cytoplasmic (GPD1)
2. Anteisotridecanoyl-CoA + Glycerol 3-phosphate => Coenzyme A + LPA(a-13:0/0:0); catalyst: Glycerol-3-phosphate acyltransferase 1, mitochondrial (GPAM)
3. Isoheptadecanoyl-CoA + LPA(a-13:0/0:0) => Coenzyme A + PA(a-13:0/i-17:0); catalyst: 1-acyl-sn-glycerol-3-phosphate acyltransferase epsilon (AGPAT5)
4. Cytidine triphosphate + PA(a-13:0/i-17:0) => CDP-DG(a-13:0/i-17:0) + Pyrophosphate; catalyst: Phosphatidate cytidylyltransferase 2 (CDS2); EC 2.7.7.41
5. CDP-DG(a-13:0/i-17:0) + Glycerol 3-phosphate => Cytidine monophosphate + PGP(a-13:0/i-17:0); catalyst: CDP-diacylglycerol--glycerol-3-phosphate 3-phosphatidyltransferase, mitochondrial (PGS1); EC 2.7.8.5
6. Water + PGP(a-13:0/i-17:0) => Phosphate + PG(a-13:0/i-17:0); catalyst: Phosphatidylglycerophosphatase and protein-tyrosine phosphatase 1 (PTPMT1)
7. CDP-DG(a-21:0/i-20:0) + PG(a-13:0/i-17:0) => Cytidine monophosphate + CL(a-13:0/i-17:0/a-21:0/i-20:0); catalyst: Cardiolipin synthase (CRLS1)

## Linked pathways
Glycolysis via Dihydroxyacetone phosphate

## References
PMID 16678169, PMID 21173190, PMID 22409430, PMID 18238778, PMID 16460752, PMID 24549054, PMID 7772607, PMID 14702039, PMID 17974005